gapped_model (csiro/PLUM): Tyrosine, Tryptophan, and Phenylalanine Metabolism
Organism: Pseudomonas aeruginosa PAO1
10 reactions and 9 genes.
The model file names no subsystems; reactions are grouped by the subsystem or pathway that their identifiers have in BiGG, VMH, KEGG or MetaCyc, so a group may be only a fragment of its pathway.

- Anthranilate + 5-Phospho-alpha-D-ribose 1-diphosphate → Diphosphate + N-(5-Phospho-D-ribosyl)anthranilate in the cytosol. anthranilate phosphoribosyltransferase (EC 2.4.2.18), encoded by trpD [PA0650].
- 2-Dehydro-3-deoxy-D-arabino-heptonate 7-phosphate → 3-Dehydroquinate + Phosphate in the cytosol. 3-dehydroquinate synthase (EC 4.2.3.4), encoded by aroB [PA5038].
- 1-(2-Carboxyphenylamino)-1-deoxy-D-ribulose 5-phosphate + H+ → C'-(3-Indolyl)-glycerol 3-phosphate + CO2 + H2O in the cytosol. indole-3-glycerol-phosphate synthase (EC 4.1.1.48), encoded by trpC [PA0651].
- C'-(3-Indolyl)-glycerol 3-phosphate + L-Serine → Glyceraldehyde 3-phosphate + H2O + L-Tryptophan in the cytosol. tryptophan synthase (indoleglycerol phosphate) (EC 4.2.1.20), encoded by trpA [PA0035] and trpB [PA0036].
- ATP + Shikimate → ADP + H+ + Shikimate 5-phosphate in the cytosol. shikimate kinase (EC 2.7.1.71), encoded by aroK [PA5039].
- Phosphoenolpyruvate + Shikimate 5-phosphate ⇌ 5-O-(1-Carboxyvinyl)-3-phosphoshikimate + Phosphate in the cytosol. 3-phosphoshikimate 1-carboxyvinyltransferase (EC 2.5.1.19), encoded by PA3164.
- 5-O-(1-Carboxyvinyl)-3-phosphoshikimate → Chorismate + Phosphate in the cytosol. chorismate synthase (EC 4.2.3.5), encoded by aroC [PA1681].
- Chorismate → Prephenate in the cytosol. chorismate mutase (EC 5.4.99.5), encoded by pheA [PA3166].
- NAD+ + Prephenate → 3-(4-Hydroxyphenyl)pyruvate + CO2 + NADH in the cytosol. prephenate dehydrogenase (EC 1.3.1.12), encoded by PA3164.
- H+ + Prephenate → CO2 + H2O + Phenylpyruvate in the cytosol. prephenate dehydratase (EC 4.2.1.51, 4.2.1.91), encoded by pheA [PA3166].

Genes: trpD, pheA, aroC, aroB, trpC, PA3164, aroK, trpA, trpB